One subsystem of AGORA2 Klebsiella pneumoniae UHKPC57, a genome-scale metabolic model of Klebsiella pneumoniae UHKPC57, version 2.01: 492 reactions (part 2 of 3).
Reactions are grouped by the subsystem they have in other AGORA2 strains.

- ATP [cytoplasm] + ethanesulfonate [periplasm] + H2O [cytoplasm] => ADP [cytoplasm] + ethanesulfonate [cytoplasm] + H+ [cytoplasm] + phosphate [cytoplasm]. ethanesulfonate transport via ABC system, periplasmatic, no gene assigned.
- Ethanol [extracellular] <=> Ethanol [periplasm]. ethanol diffusion extracellular to periplasm, no gene assigned.
- Ethanol [periplasm] + H+ [periplasm] <=> Ethanol [cytoplasm] + H+ [cytoplasm]. ethanol reversible transport via proton symport, periplasmatic, no gene assigned.
- formaldehyde [extracellular] <=> formaldehyde [periplasm]. formaldehyde diffusion extracellular to periplasm, no gene assigned.
- formaldehyde [periplasm] <=> formaldehyde [cytoplasm]. Free Diffusion, periplasmatic, no gene assigned.
- 5-Fluorocytosine [extracellular] <=> 5-Fluorocytosine [periplasm]. 5-Fluorocytosine diffusion extracellular to periplasm, no gene assigned.
- 5-Fluorocytosine [periplasm] <=> 5-Fluorocytosine [cytoplasm]. 5-fluorocytosine transport via Faciliated Diffusion, periplasmatic, no gene assigned.
- Fe2+ [extracellular] <=> Fe2+ [periplasm]. Fe2+ diffusion extracellular to periplasm, no gene assigned.
- ATP [cytoplasm] + Fe2+ [periplasm] + H2O [cytoplasm] => ADP [cytoplasm] + Fe2+ [cytoplasm] + H+ [cytoplasm] + phosphate [cytoplasm]. iron (II) transport via ABC system, periplasmatic, no gene assigned.
- Fe3+ [extracellular] <=> Fe3+ [periplasm]. Fe3+ diffusion extracellular to periplasm, no gene assigned.
- ATP [cytoplasm] + Fe3+ [periplasm] + H2O [cytoplasm] => ADP [cytoplasm] + Fe3+ [cytoplasm] + H+ [cytoplasm] + phosphate [cytoplasm]. iron (III) transport via ABC system, periplasmatic (EC 3.6.3.30), no gene assigned.
- Fe3+ [periplasm] => Fe3+ [cytoplasm]. iron III transport, periplasmatic, no gene assigned.
- Ferrichrome [extracellular] <=> Ferrichrome [periplasm]. Ferrichrome diffusion extracellular to periplasm, no gene assigned.
- ATP [cytoplasm] + Ferrichrome [periplasm] + H2O [cytoplasm] => ADP [cytoplasm] + Ferrichrome [cytoplasm] + H+ [cytoplasm] + phosphate [cytoplasm]. Ferrichrome transport via ABC module, periplasmatic (EC 3.6.3.34), no gene assigned.
- Formate [extracellular] <=> Formate [periplasm]. Formate diffusion extracellular to periplasm, no gene assigned.
- Formate [periplasm] + H+ [periplasm] <=> Formate [cytoplasm] + H+ [cytoplasm]. formate transport in via proton symport, periplasmatic, no gene assigned.
- D-Fructose [extracellular] <=> D-Fructose [periplasm]. D-Fructose diffusion extracellular to periplasm, no gene assigned.
- D-Fructose [periplasm] + Phosphoenolpyruvate [cytoplasm] => D-Fructose 1-phosphate [cytoplasm] + Pyruvate [cytoplasm]. D-fructose transport via PEP:Pyr PTS, periplasmatic, no gene assigned.
- D-Fructose [periplasm] <=> D-Fructose [cytoplasm]. Transport of D-Fructose via Uniport, periplasmatic, no gene assigned.
- L-Fucose 1-phosphate [extracellular] <=> L-Fucose 1-phosphate [periplasm]. L-Fucose 1-phosphate diffusion extracellular to periplasm, no gene assigned.
- L-Fucose 1-phosphate [periplasm] + 2 phosphate [cytoplasm] <=> L-Fucose 1-phosphate [cytoplasm] + 2 phosphate [periplasm]. Fucose 1-phosphate transport via phosphate antiport, periplasmatic, no gene assigned.
- L-fucose [extracellular] <=> L-fucose [periplasm]. L-fucose diffusion extracellular to periplasm, no gene assigned.
- 2 L-fucose [periplasm] + H+ [periplasm] <=> 2 L-fucose [cytoplasm] + H+ [cytoplasm]. L-fucose transport via proton symport (2 per proton), periplasmatic, no gene assigned.
- Fumarate [extracellular] <=> Fumarate [periplasm]. Fumarate diffusion extracellular to periplasm, no gene assigned.
- Fumarate [periplasm] + 2 H+ [periplasm] => Fumarate [cytoplasm] + 2 H+ [cytoplasm]. Fumarate transport via proton symport (2 H), periplasmatic, no gene assigned.
- Fumarate [cytoplasm] <=> Fumarate [periplasm]. Fumarate transport via diffusion, periplasmatic, no gene assigned.
- D-Glucose 6-phosphate [extracellular] <=> D-Glucose 6-phosphate [periplasm]. D-Glucose 6-phosphate diffusion extracellular to periplasm, no gene assigned.
- D-Glucose 6-phosphate [periplasm] + 2 phosphate [cytoplasm] => D-Glucose 6-phosphate [cytoplasm] + 2 phosphate [periplasm]. Glucose-6-phosphate transport via phosphate antiport, periplasmatic, no gene assigned.
- D-Galactonate [extracellular] <=> D-Galactonate [periplasm]. D-Galactonate diffusion extracellular to periplasm, no gene assigned.
- D-Galactonate [periplasm] + H+ [periplasm] <=> D-Galactonate [cytoplasm] + H+ [cytoplasm]. D-galactonate transport via proton symport, reversible, periplasmatic, no gene assigned.
- D-Galactarate [extracellular] <=> D-Galactarate [periplasm]. D-Galactarate diffusion extracellular to periplasm, no gene assigned.
- D-Galactarate [periplasm] + H+ [periplasm] <=> D-Galactarate [cytoplasm] + H+ [cytoplasm]. galactarate transport in via proton symport, periplasmatic, no gene assigned.
- galactitol [extracellular] <=> galactitol [periplasm]. galactitol diffusion extracellular to periplasm, no gene assigned.
- galactitol [periplasm] + Phosphoenolpyruvate [cytoplasm] => Galactitol 1-phosphate [cytoplasm] + Pyruvate [cytoplasm]. Galactitol transport via PEP:Pyr PTS, periplasmatic, no gene assigned.
- D-Galacturonate [cytoplasm] + H+ [cytoplasm] <=> D-Galacturonate [periplasm] + H+ [periplasm]. galacturonate transport in via proton symport, periplasmatic, no gene assigned.
- D-Galacturonate [extracellular] <=> D-Galacturonate [periplasm]. D-Galacturonate diffusion extracellular to periplasm, no gene assigned.
- D-Galactose [extracellular] <=> D-Galactose [periplasm]. D-Galactose diffusion extracellular to periplasm, no gene assigned.
- ATP [cytoplasm] + D-Galactose [periplasm] + H2O [cytoplasm] => ADP [cytoplasm] + D-Galactose [cytoplasm] + H+ [cytoplasm] + phosphate [cytoplasm]. D-galactose transport via ABC system, periplasmatic (EC 3.6.3.17), no gene assigned.
- D-Galactose [periplasm] <=> D-Galactose [cytoplasm]. Galactose Transport (Uniport), periplasmatic, no gene assigned.
- D-Galactose [periplasm] + 2 H+ [periplasm] => D-Galactose [cytoplasm] + 2 H+ [cytoplasm]. D-Galactose Transport via Proton Symport, periplasmatic, no gene assigned.
- D-Glucosamine [extracellular] <=> D-Glucosamine [periplasm]. D-Glucosamine diffusion extracellular to periplasm, no gene assigned.
- D-Glucosamine [periplasm] + Phosphoenolpyruvate [cytoplasm] => D-Glucosamine 6-phosphate [cytoplasm] + Pyruvate [cytoplasm]. D-glucosamine transport via PEP:Pyr PTS, periplasmatic, no gene assigned.
- glycocholate [extracellular] <=> glycocholate [periplasm]. Glycocholate diffusion extracellular to periplasm, no gene assigned.
- D-gluconate [extracellular] <=> D-gluconate [periplasm]. D-gluconate diffusion extracellular to periplasm, no gene assigned.
- D-gluconate [periplasm] + H+ [periplasm] <=> D-gluconate [cytoplasm] + H+ [cytoplasm]. D-gluconate transport via proton symport, reversible, periplasmatic, no gene assigned.
- D-glucarate(2-) [extracellular] <=> D-glucarate(2-) [periplasm]. D-glucarate(2-) diffusion extracellular to periplasm, no gene assigned.
- D-glucarate(2-) [periplasm] + H+ [periplasm] <=> D-glucarate(2-) [cytoplasm] + H+ [cytoplasm]. glucarate transport in via proton symport, periplasmatic, no gene assigned.
- D-glucuronate [extracellular] <=> D-glucuronate [periplasm]. D-glucuronate diffusion extracellular to periplasm, no gene assigned.
- D-glucuronate [periplasm] + H+ [periplasm] <=> D-glucuronate [cytoplasm] + H+ [cytoplasm]. glucuronate transport in via proton symport, periplasmatic, no gene assigned.
- D-glucose [extracellular] <=> D-glucose [periplasm]. D-glucose diffusion extracellular to periplasm, no gene assigned.
- ATP [cytoplasm] + D-glucose [periplasm] + H2O [cytoplasm] => ADP [cytoplasm] + D-glucose [cytoplasm] + H+ [cytoplasm] + phosphate [cytoplasm]. D-glucose transport via ABC system, periplasmatic (EC 3.6.3.17), no gene assigned.
- D-glucose [periplasm] + Phosphoenolpyruvate [cytoplasm] => D-Glucose 6-phosphate [cytoplasm] + Pyruvate [cytoplasm]. D-glucose transport via PEP:Pyr PTS, periplasmatic, no gene assigned.
- L-glutamine [extracellular] <=> L-glutamine [periplasm]. L-glutamine diffusion extracellular to periplasm, no gene assigned.
- ATP [cytoplasm] + L-glutamine [periplasm] + H2O [cytoplasm] => ADP [cytoplasm] + L-glutamine [cytoplasm] + H+ [cytoplasm] + phosphate [cytoplasm]. L-glutamine transport via ABC system, periplasmatic (EC 3.6.3.21), no gene assigned.
- L-glutamate [extracellular] <=> L-glutamate [periplasm]. L-glutamate diffusion extracellular to periplasm, no gene assigned.
- ATP [cytoplasm] + L-glutamate [periplasm] + H2O [cytoplasm] => ADP [cytoplasm] + L-glutamate [cytoplasm] + H+ [cytoplasm] + phosphate [cytoplasm]. L-glutamate transport via ABC system, periplasmatic (EC 3.6.3.21), no gene assigned.
- L-glutamate [periplasm] + H+ [periplasm] <=> L-glutamate [cytoplasm] + H+ [cytoplasm]. L-glutamate transport via proton symport, reversible, periplasmatic, no gene assigned.
- L-glutamate [periplasm] + Sodium [periplasm] => L-glutamate [cytoplasm] + Sodium [cytoplasm]. Major Facilitator (Mfs) Tcdb:2.A.18.6.3, periplasmatic, no gene assigned.
- Glycyl-L-asparagine [extracellular] <=> Glycyl-L-asparagine [periplasm]. Glycyl-L-asparagine diffusion extracellular to periplasm, no gene assigned.
- ATP [cytoplasm] + Glycyl-L-asparagine [periplasm] + H2O [cytoplasm] => ADP [cytoplasm] + Glycyl-L-asparagine [cytoplasm] + H+ [cytoplasm] + phosphate [cytoplasm]. Glycyl-L-asparagine transport via ABC system, periplasmatic, no gene assigned.
- Glycyl-L-aspartate [extracellular] <=> Glycyl-L-aspartate [periplasm]. Glycyl-L-aspartate diffusion extracellular to periplasm, no gene assigned.
- ATP [cytoplasm] + Glycyl-L-aspartate [periplasm] + H2O [cytoplasm] => ADP [cytoplasm] + Glycyl-L-aspartate [cytoplasm] + H+ [cytoplasm] + phosphate [cytoplasm]. Glycyl-L-aspartate transport via ABC system, periplasmatic, no gene assigned.
- glycine betaine [extracellular] <=> glycine betaine [periplasm]. glycine betaine diffusion extracellular to periplasm, no gene assigned.
- ATP [cytoplasm] + glycine betaine [periplasm] + H2O [cytoplasm] => ADP [cytoplasm] + glycine betaine [cytoplasm] + H+ [cytoplasm] + phosphate [cytoplasm]. Glycine betaine transport via ABC system, periplasmatic, no gene assigned.
- glycine betaine [periplasm] + H+ [periplasm] <=> glycine betaine [cytoplasm] + H+ [cytoplasm]. Glycine betaine transport via proton symport, reversible, periplasmatic, no gene assigned.
- Glycerol 3-phosphate [extracellular] <=> Glycerol 3-phosphate [periplasm]. Glycerol 3-phosphate diffusion extracellular to periplasm, no gene assigned.
- ATP [cytoplasm] + Glycerol 3-phosphate [periplasm] + H2O [cytoplasm] => ADP [cytoplasm] + Glycerol 3-phosphate [cytoplasm] + H+ [cytoplasm] + phosphate [cytoplasm]. sn-Glycerol 3-phosphate transport via ABC system, periplasmatic (EC 3.6.3.20), no gene assigned.
- Glycerol 3-phosphate [periplasm] + H+ [periplasm] => Glycerol 3-phosphate [cytoplasm] + H+ [cytoplasm]. glycerol-3-phosphate transport in via proton symport irreversible, periplasmatic, no gene assigned.
- Gly-Cys [extracellular] <=> Gly-Cys [periplasm]. Gly-Cys diffusion extracellular to periplasm, no gene assigned.
- ATP [cytoplasm] + Gly-Cys [periplasm] + H2O [cytoplasm] => ADP [cytoplasm] + Gly-Cys [cytoplasm] + H+ [cytoplasm] + phosphate [cytoplasm]. Gly-Cys ABC transporter, periplasmatic, no gene assigned.
- Glycerol [extracellular] <=> Glycerol [periplasm]. Glycerol diffusion extracellular to periplasm, no gene assigned.
- Glycerol [cytoplasm] <=> Glycerol [periplasm]. Glycerol Transport via Channel, periplasmatic, no gene assigned.
- Glycyl-L-glutamine [extracellular] <=> Glycyl-L-glutamine [periplasm]. Glycyl-L-glutamine diffusion extracellular to periplasm, no gene assigned.
- ATP [cytoplasm] + Glycyl-L-glutamine [periplasm] + H2O [cytoplasm] => ADP [cytoplasm] + Glycyl-L-glutamine [cytoplasm] + H+ [cytoplasm] + phosphate [cytoplasm]. Glycyl-L-glutamine transport via ABC system, periplasmatic, no gene assigned.
- Glycyl-L-glutamate [extracellular] <=> Glycyl-L-glutamate [periplasm]. Glycyl-L-glutamate diffusion extracellular to periplasm, no gene assigned.
- ATP [cytoplasm] + Glycyl-L-glutamate [periplasm] + H2O [cytoplasm] => ADP [cytoplasm] + Glycyl-L-glutamate [cytoplasm] + H+ [cytoplasm] + phosphate [cytoplasm]. Glycyl-L-glutamate transport via ABC system, periplasmatic, no gene assigned.
- Glycylleucine [extracellular] <=> Glycylleucine [periplasm]. Glycylleucine diffusion extracellular to periplasm, no gene assigned.
- Glycylleucine [periplasm] + H+ [periplasm] => Glycylleucine [cytoplasm] + H+ [cytoplasm]. Transport of Glycylleucine by the Apical Pept1 Amino Acid Transporters, periplasmatic, no gene assigned.
- Glycyl-L-methionine [extracellular] <=> Glycyl-L-methionine [periplasm]. Glycyl-L-methionine diffusion extracellular to periplasm, no gene assigned.
- ATP [cytoplasm] + Glycyl-L-methionine [periplasm] + H2O [cytoplasm] => ADP [cytoplasm] + Glycyl-L-methionine [cytoplasm] + H+ [cytoplasm] + phosphate [cytoplasm]. Glycyl-L-methionine transport via ABC system, periplasmatic, no gene assigned.
- Glycylphenylalanine [extracellular] <=> Glycylphenylalanine [periplasm]. Glycylphenylalanine diffusion extracellular to periplasm, no gene assigned.
- ATP [cytoplasm] + Glycylphenylalanine [periplasm] + H2O [cytoplasm] => ADP [cytoplasm] + Glycylphenylalanine [cytoplasm] + H+ [cytoplasm] + phosphate [cytoplasm]. Glycyl-L-phenylalanine transport via ABC system, periplasmatic, no gene assigned.
- Glycylproline [extracellular] <=> Glycylproline [periplasm]. Glycylproline diffusion extracellular to periplasm, no gene assigned.
- ATP [cytoplasm] + Glycylproline [periplasm] + H2O [cytoplasm] => ADP [cytoplasm] + Glycylproline [cytoplasm] + H+ [cytoplasm] + phosphate [cytoplasm]. Glycyl-L-proline transport via ABC system, periplasmatic, no gene assigned.
- Glycyl-L-tyrosine [extracellular] <=> Glycyl-L-tyrosine [periplasm]. Glycyl-L-tyrosine diffusion extracellular to periplasm, no gene assigned.
- ATP [cytoplasm] + Glycyl-L-tyrosine [periplasm] + H2O [cytoplasm] => ADP [cytoplasm] + Glycyl-L-tyrosine [cytoplasm] + H+ [cytoplasm] + phosphate [cytoplasm]. Glycyl-L-tyrosine transport via ABC system, periplasmatic, no gene assigned.
- Glycine [extracellular] <=> Glycine [periplasm]. Glycine diffusion extracellular to periplasm, no gene assigned.
- Glycine [periplasm] + H+ [periplasm] <=> Glycine [cytoplasm] + H+ [cytoplasm]. Glycine Reversible Transport via Proton Symport, periplasmatic, no gene assigned.
- Guanosine [extracellular] <=> Guanosine [periplasm]. Guanosine diffusion extracellular to periplasm, no gene assigned.
- Guanosine [periplasm] + H+ [periplasm] <=> Guanosine [cytoplasm] + H+ [cytoplasm]. Guanosine Transport in via Proton Symport Reversible, periplasmatic, no gene assigned.
- H2O [extracellular] <=> H2O [periplasm]. Water diffusion extracellular to periplasm, no gene assigned.
- H2O [periplasm] <=> H2O [cytoplasm]. H2O Transport via Diffusion, periplasmatic, no gene assigned.
- Hydrogen [cytoplasm] <=> Hydrogen [periplasm]. hydrogen transport, periplasmatic, no gene assigned.
- Hydrogen [extracellular] <=> Hydrogen [periplasm]. Hydrogen diffusion extracellular to periplasm, no gene assigned.
- Hexadecanoate (n-C16:0) [extracellular] <=> Hexadecanoate (n-C16:0) [periplasm]. Hexadecanoate (n-C16:0) diffusion extracellular to periplasm, no gene assigned.
- H+ [periplasm] + Hexadecanoate (n-C16:0) [periplasm] => H+ [cytoplasm] + Hexadecanoate (n-C16:0) [cytoplasm]. Hexadecanoate transport via proton symport, periplasmatic, no gene assigned.
- hexanesulfonate [extracellular] <=> hexanesulfonate [periplasm]. hexanesulfonate diffusion extracellular to periplasm, no gene assigned.
- ATP [cytoplasm] + H2O [cytoplasm] + hexanesulfonate [periplasm] => ADP [cytoplasm] + H+ [cytoplasm] + hexanesulfonate [cytoplasm] + phosphate [cytoplasm]. hexanesulfonate transport via ABC system, periplasmatic, no gene assigned.
- ATP [cytoplasm] + H2O [cytoplasm] + Hg2+ [cytoplasm] => ADP [cytoplasm] + H+ [cytoplasm] + Hg2+ [periplasm] + phosphate [cytoplasm]. Mercury (Hg+2) ABC transporter, periplasmatic, no gene assigned.
- Hg2+ [extracellular] <=> Hg2+ [periplasm]. Hg2+ diffusion extracellular to periplasm, no gene assigned.
- L-histidine [extracellular] <=> L-histidine [periplasm]. L-histidine diffusion extracellular to periplasm, no gene assigned.
- L-histidine [cytoplasm] <=> L-histidine [periplasm]. Transport of L-Histidine by Y+ Transporter, periplasmatic, no gene assigned.
- ATP [cytoplasm] + H2O [cytoplasm] + L-histidine [periplasm] => ADP [cytoplasm] + H+ [cytoplasm] + L-histidine [cytoplasm] + phosphate [cytoplasm]. L-histidine transport via ABC system, periplasmatic (EC 3.6.3.21), no gene assigned.
- H+ [periplasm] + L-histidine [periplasm] => H+ [cytoplasm] + L-histidine [cytoplasm]. L histidine transport in via proton symport, periplasmatic, no gene assigned.
- Hypoxanthine [extracellular] <=> Hypoxanthine [periplasm]. Hypoxanthine diffusion extracellular to periplasm, no gene assigned.
- Hypoxanthine [periplasm] => Hypoxanthine [cytoplasm]. Hypoxanthine transport irreversible, periplasmatic, no gene assigned.
- H+ [extracellular] <=> H+ [periplasm]. proton diffusion extracellular to periplasm, no gene assigned.
- L-isoleucine [extracellular] <=> L-isoleucine [periplasm]. L-isoleucine diffusion extracellular to periplasm, no gene assigned.
- ATP [cytoplasm] + H2O [cytoplasm] + L-isoleucine [periplasm] => ADP [cytoplasm] + H+ [cytoplasm] + L-isoleucine [cytoplasm] + phosphate [cytoplasm]. L-isoleucine transport via ABC system, periplasmatic, no gene assigned.
- H+ [periplasm] + L-isoleucine [periplasm] <=> H+ [cytoplasm] + L-isoleucine [cytoplasm]. L-isoleucine reversible transport via proton symport, periplasmatic, no gene assigned.
- myo-inositol [extracellular] <=> myo-inositol [periplasm]. myo-inositol diffusion extracellular to periplasm, no gene assigned.
- H+ [periplasm] + myo-inositol [periplasm] <=> H+ [cytoplasm] + myo-inositol [cytoplasm]. Transport of Inositol via Proton Symport, periplasmatic, no gene assigned.
- Inosine [extracellular] <=> Inosine [periplasm]. Inosine diffusion extracellular to periplasm, no gene assigned.
- H+ [periplasm] + Inosine [periplasm] <=> H+ [cytoplasm] + Inosine [cytoplasm]. Inosine Transport in via Proton Symport, Reversible, periplasmatic, no gene assigned.
- Isethionic acid [extracellular] <=> Isethionic acid [periplasm]. Isethionic acid diffusion extracellular to periplasm, no gene assigned.
- ATP [cytoplasm] + H2O [cytoplasm] + Isethionic acid [periplasm] => ADP [cytoplasm] + H+ [cytoplasm] + Isethionic acid [cytoplasm] + phosphate [cytoplasm]. isethionate transport via ABC system, periplasmatic, no gene assigned.
- Isoniazid [extracellular] <=> Isoniazid [periplasm]. Isoniazid diffusion extracellular to periplasm, no gene assigned.
- Isoniazid [periplasm] <=> Isoniazid [cytoplasm]. Isoniazid permease, periplasmatic, no gene assigned.
- Kestopentaose (4 fru, 1 glc inulin-type fructo-oligosaccharide) [extracellular] <=> Kestopentaose (4 fru, 1 glc inulin-type fructo-oligosaccharide) [periplasm]. Kestopentaose (4 fru, 1 glc inulin-type fructo-oligosaccharide) diffusion extracellular to periplasm, no gene assigned.
- Kestotetraose (3 fru, 1 glc inulin-type fructo-oligosaccharide) [extracellular] <=> Kestotetraose (3 fru, 1 glc inulin-type fructo-oligosaccharide) [periplasm]. Kestotetraose (3 fru, 1 glc inulin-type fructo-oligosaccharide) diffusion extracellular to periplasm, no gene assigned.
- Kestose (2 fru, 1 glc inulin-type fructo-oligosaccharide) [extracellular] <=> Kestose (2 fru, 1 glc inulin-type fructo-oligosaccharide) [periplasm]. Kestose (2 fru, 1 glc inulin-type fructo-oligosaccharide) diffusion extracellular to periplasm, no gene assigned.
- potassium [extracellular] <=> potassium [periplasm]. potassium diffusion extracellular to periplasm, no gene assigned.
- potassium [periplasm] <=> potassium [cytoplasm]. potassium transport via uniport reversible (facilitated diffusion), periplasmatic, no gene assigned.
- H+ [periplasm] + potassium [cytoplasm] => H+ [cytoplasm] + potassium [periplasm]. potassium proton antiporter irreversible, periplasmatic, no gene assigned.
- Lactulose [extracellular] <=> Lactulose [periplasm]. Lactulose diffusion extracellular to periplasm, no gene assigned.
- H+ [periplasm] + Lactulose [periplasm] <=> H+ [cytoplasm] + Lactulose [cytoplasm]. Lactulose transport via proton symport, periplasmatic, no gene assigned.
- D-lactate [extracellular] <=> D-lactate [periplasm]. D-lactate diffusion extracellular to periplasm, no gene assigned.
- H+ [periplasm] + D-lactate [periplasm] <=> H+ [cytoplasm] + D-lactate [cytoplasm]. D-Lactate Transport via Proton Symport, periplasmatic, no gene assigned.
- L-lactate [extracellular] <=> L-lactate [periplasm]. L-lactate diffusion extracellular to periplasm, no gene assigned.
- H+ [periplasm] + L-lactate [periplasm] <=> H+ [cytoplasm] + L-lactate [cytoplasm]. L-Lactate Reversible Transport via Proton Symport, periplasmatic, no gene assigned.
- Lactose [extracellular] <=> Lactose [periplasm]. Lactose diffusion extracellular to periplasm, no gene assigned.
- ATP [cytoplasm] + H2O [cytoplasm] + Lactose [periplasm] => ADP [cytoplasm] + H+ [cytoplasm] + Lactose [cytoplasm] + phosphate [cytoplasm]. lactose transport via ABC system (import), periplasmatic, no gene assigned.
- H+ [periplasm] + Lactose [periplasm] <=> H+ [cytoplasm] + Lactose [cytoplasm]. Lactose transport via proton symport, periplasmatic, no gene assigned.
- L-cysteate(1-) [extracellular] <=> L-cysteate(1-) [periplasm]. L-cysteate(1-) diffusion extracellular to periplasm, no gene assigned.
- L-cysteate(1-) [periplasm] + ATP [cytoplasm] + H2O [cytoplasm] => L-cysteate(1-) [cytoplasm] + ADP [cytoplasm] + H+ [cytoplasm] + phosphate [cytoplasm]. L-cysteate transport via ABC system, periplasmatic, no gene assigned.
- L-leucine [extracellular] <=> L-leucine [periplasm]. L-leucine diffusion extracellular to periplasm, no gene assigned.
- ATP [cytoplasm] + H2O [cytoplasm] + L-leucine [periplasm] => ADP [cytoplasm] + H+ [cytoplasm] + L-leucine [cytoplasm] + phosphate [cytoplasm]. L-leucine transport via ABC system, periplasmatic, no gene assigned.
- H+ [periplasm] + L-leucine [periplasm] <=> H+ [cytoplasm] + L-leucine [cytoplasm]. L-leucine reversible transport via proton symport, periplasmatic, no gene assigned.
- Glycodeoxycholic Acid [extracellular] <=> Glycodeoxycholic Acid [periplasm]. Glycodeoxycholic Acid diffusion extracellular to periplasm, no gene assigned.
- Maltohexaose [extracellular] <=> Maltohexaose [periplasm]. Maltohexaose diffusion extracellular to periplasm, no gene assigned.
- ATP [cytoplasm] + H2O [cytoplasm] + Maltohexaose [periplasm] => ADP [cytoplasm] + H+ [cytoplasm] + Maltohexaose [cytoplasm] + phosphate [cytoplasm]. maltohexaose transport via ABC system, periplasmatic, no gene assigned.
- maltotriose [extracellular] <=> maltotriose [periplasm]. maltotriose diffusion extracellular to periplasm, no gene assigned.
- ATP [cytoplasm] + H2O [cytoplasm] + maltotriose [periplasm] => ADP [cytoplasm] + H+ [cytoplasm] + maltotriose [cytoplasm] + phosphate [cytoplasm]. Maltotriose transport via ABC system, periplasmatic (EC 3.6.3), no gene assigned.
- Maltose [extracellular] <=> Maltose [periplasm]. Maltose diffusion extracellular to periplasm, no gene assigned.
- ATP [cytoplasm] + H2O [cytoplasm] + Maltose [periplasm] => ADP [cytoplasm] + H+ [cytoplasm] + Maltose [cytoplasm] + phosphate [cytoplasm]. maltose transport via ABC system, periplasmatic (EC 3.6.3.19), no gene assigned.
- Maltose [periplasm] + Phosphoenolpyruvate [cytoplasm] => Maltose 6-phosphate [cytoplasm] + Pyruvate [cytoplasm]. maltose transport via PEP:Pyr PTS, periplasmatic, no gene assigned.
- L-malate [extracellular] <=> L-malate [periplasm]. (S)-malate(2-) diffusion extracellular to periplasm, no gene assigned.
- L-malate [periplasm] + Sodium [periplasm] <=> L-malate [cytoplasm] + Sodium [cytoplasm]. na1[c]/malate symporter, periplasmatic, no gene assigned.
- H+ [periplasm] + L-malate [periplasm] <=> H+ [cytoplasm] + L-malate [cytoplasm]. L-malate reversible transport via proton symport, periplasmatic, no gene assigned.
- 2 H+ [periplasm] + L-malate [periplasm] => 2 H+ [cytoplasm] + L-malate [cytoplasm]. Malate transport via proton symport (2 H), periplasmatic, no gene assigned.
- D-Mannose 6-phosphate [extracellular] <=> D-Mannose 6-phosphate [periplasm]. D-Mannose 6-phosphate diffusion extracellular to periplasm, no gene assigned.
- D-Mannose 6-phosphate [periplasm] + 2 phosphate [cytoplasm] => D-Mannose 6-phosphate [cytoplasm] + 2 phosphate [periplasm]. Mannose-6-phosphate transport via phosphate antiport, periplasmatic, no gene assigned.
- mannotriose (beta-1,4) [extracellular] <=> mannotriose (beta-1,4) [periplasm]. mannotriose (beta-1,4) diffusion extracellular to periplasm, no gene assigned.
- ATP [cytoplasm] + H2O [cytoplasm] + mannotriose (beta-1,4) [periplasm] => ADP [cytoplasm] + H+ [cytoplasm] + mannotriose (beta-1,4) [cytoplasm] + phosphate [cytoplasm]. mannotriose transport via ABC transporter, periplasmatic, no gene assigned.
- D-Mannose [extracellular] <=> D-Mannose [periplasm]. D-Mannose diffusion extracellular to periplasm, no gene assigned.
- ATP [cytoplasm] + H2O [cytoplasm] + D-Mannose [periplasm] => ADP [cytoplasm] + H+ [cytoplasm] + D-Mannose [cytoplasm] + phosphate [cytoplasm]. mannose transport via ABC transporter, periplasmatic, no gene assigned.
- D-Mannose [periplasm] + Phosphoenolpyruvate [cytoplasm] => D-Mannose 6-phosphate [cytoplasm] + Pyruvate [cytoplasm]. D-mannose transport via PEP:Pyr PTS, periplasmatic, no gene assigned.
- Melibiose [extracellular] <=> Melibiose [periplasm]. Melibiose diffusion extracellular to periplasm, no gene assigned.
- ATP [cytoplasm] + H2O [cytoplasm] + Melibiose [periplasm] => ADP [cytoplasm] + H+ [cytoplasm] + Melibiose [cytoplasm] + phosphate [cytoplasm]. melibiose transport via ABC system (import), periplasmatic, no gene assigned.
- H+ [periplasm] + Melibiose [periplasm] <=> H+ [cytoplasm] + Melibiose [cytoplasm]. Melibiose transport in via symport, reversible, periplasmatic, no gene assigned.

Subsystem: Transport, periplasmatic